Glutathione metabolism in Staphylococcus aureus subsp aureus NN50
Subsystem of AGORA2 Staphylococcus aureus subsp aureus NN50, a genome-scale metabolic model of Staphylococcus aureus subsp aureus NN50, version 2.01. It holds 6 reactions and 4 genes.

1. (5-Glutamyl)-peptide:amino-acid 5-glutamyltransferase, EC 2.3.2.2
   L-3-Cyanoalanine + L-glutamate + H+ ⇌ gamma-Glutamyl-beta-cyanoalanine + H2O  (cytosol)
   Genes: NN50_RS05885
   MetaNetX MNXR74185

2. (5-Glutamyl)-peptide:amino-acid 5-glutamyltransferase, EC 2.3.2.2
   L-3-Cyanoalanine + L-glutamate + 2 H+ → gamma-Glutamyl-3-aminopropiononitrile + CO2 + H2O  (cytosol)
   Genes: NN50_RS05885
   MetaNetX MNXR79647

3. Alanyl Aminopeptidase (Cys-Gly), EC 3.4.11.1, 3.4.11.2, 3.4.11.23, 3.4.13.-, 3.4.13.18
   L-cysteinylglycine + H2O → L-cysteine + Glycine  (cytosol)
   Genes: NN50_RS00490 or NN50_RS04315 or NN50_RS09195
   Rhea 28786; KEGG R00899; MetaNetX MNXR95828

4. Gamma-Glutamylcysteine Synthetase, EC 6.3.2.2
   ATP + L-cysteine + L-glutamate → ADP + gamma-L-Glutamyl-L-cysteine + H+ + phosphate  (cytosol)
   Rhea 13288; KEGG R00894; MetaNetX MNXR100074

5. Glutathione Synthetase, EC 6.3.2.3
   ATP + gamma-L-Glutamyl-L-cysteine + Glycine → ADP + Reduced glutathione + H+ + phosphate  (cytosol)
   Rhea 13560; KEGG R00497; MetaNetX MNXR100450

6. Gamma-glutamyltransferase, EC 2.3.2.2
   L-cysteinylglycine + L-glutamate → Reduced glutathione + H2O  (cytosol)
   Genes: NN50_RS05885
   MetaNetX MNXR31648

Genes: NN50_RS05885, NN50_RS00490, NN50_RS04315, NN50_RS09195